One subsystem of Path2Models BMID000000141875, a genome-scale metabolic model of Pseudomonas putida (strain KT2440): 1 reaction and 7 genes.
The model assigns no subsystems; reactions are grouped by the KEGG pathway of their KEGG reaction, so a group may be only a fragment of its pathway. Arrows are two-way because the pipeline did not curate directions.

- 2 H(+) + NADH(2-) + flavin mononucleotide <-> FMNH2 + NAD(+) in the intracellular. FMNH2:NAD+ oxidoreductase (EC 1.5.1.-, 1.5.1.29, 1.5.1.39, 1.5.1.41, 1.5.1.42), encoded by PP_0236 or PP_2764 or MetaCyc_GIXO_952_MONOMER or MetaCyc_GIXO_1519_MONOMER or MetaCyc_GIXO_2070_MONOMER or MetaCyc_GIXO_2945_MONOMER or MetaCyc_GIXO_3070_MONOMER.

Subsystem: Biosynthesis of type II polyketide products